trehalose degradation II (cytosolic) in an organism or community that the file does not name
Subsystem of filtered-Reactions.tbl (DriesClose/Validation-PaRMMoSaHN), a genome-scale metabolic model of an organism or community that the file does not name. It holds 3 reactions and 1 gene.

- D-Glucose + ATP -> H+ + ADP + D-glucose-6-phosphate in the cytosol. ATP:D-glucose 6-phosphotransferase (EC 2.7.1.1, 2.7.1.2), encoded by MAHDIM_11645.
- beta-D-Glucose + ATP -> H+ + ADP + beta-D-Glucose 6-phosphate in the cytosol. ATP:beta-D-glucose 6-phosphotransferase (EC 2.7.1.1, 2.7.1.2), encoded by MAHDIM_11645.
- ATP + ALPHA-D-GLUCOSE -> H+ + ADP + 6-O-phosphonato-alpha-D-glucopyranose in the cytosol. ATP:alpha-D-glucose 6-phosphotransferase (EC 2.7.1.1, 2.7.1.2), encoded by MAHDIM_11645.